One subsystem of Achromobacter xylosoxidans HH1101_G1394 (cristalzucsd/Achromobacter_xylosoxidans), a genome-scale metabolic model of Achromobacter xylosoxidans: 8 reactions and 12 genes.
The model file names no subsystems; reactions are grouped by the subsystem or pathway that their identifiers have in BiGG, VMH, KEGG or MetaCyc, so a group may be only a fragment of its pathway.

1. Isocitrate lyase, EC 4.1.3.1
   Isocitrate → Glyoxylate + Succinate  (cytoplasm)
   Genes: fig|222.470.peg.356

2. Malate synthase, EC 2.3.3.9
   Acetyl-CoA + Glyoxylate + H2O → H+ + L-Malate + CoA  (cytoplasm)
   Genes: fig|222.470.peg.2152

3. Malic enzyme (NAD), EC 1.1.1.38, 1.1.1.39
   NAD+ + L-Malate → Pyruvate + NADH + CO2  (cytoplasm)
   Genes: fig|222.470.peg.3489 or fig|222.470.peg.6041

4. Malic enzyme (NADP), EC 1.1.1.40
   L-Malate + NADP+ → NADPH + Pyruvate + CO2  (cytoplasm)
   Genes: fig|222.470.peg.3499 or fig|222.470.peg.704 or fig|222.470.peg.3095

5. Inorganic triphosphatase, EC 3.6.1.25
   Inorganic triphosphate + H2O → H+ + Phosphate + Diphosphate  (cytoplasm)
   Genes: fig|222.470.peg.560 or fig|222.470.peg.5762

6. Inorganic diphosphatase, EC 3.6.1.1
   Diphosphate + H2O → H+ + 2 Phosphate  (cytoplasm)
   Genes: fig|222.470.peg.3722

7. Phosphoenolpyruvate carboxykinase, EC 4.1.1.49
   ATP + Oxaloacetate → Phosphoenolpyruvate + ADP + CO2  (cytoplasm)
   Genes: fig|222.470.peg.5313

8. Phosphoenolpyruvate carboxylase, EC 4.1.1.31
   Phosphoenolpyruvate + H2O + CO2 → H+ + Phosphate + Oxaloacetate  (cytoplasm)
   Genes: fig|222.470.peg.2511

Subsystem: Anaplerotic Reactions